Pathway: Epithelial cell signaling in Helicobacter pylori infection - Helicobacter pylori B38
KEGG pathway hpb05120
Organism: Helicobacter pylori B38 (Prokaryotes > Bacteria > Campylobacterota > Helicobacter)
Genes are placed on KEGG's reference pathway by orthology. The organism may not use every step.
Class: Human Diseases > Infectious disease: bacterial

Two major virulence factors of H. pylori are the vacuolating cytotoxin (VacA) and the cag type-IV secretion system (T4SS) and its translocated effector protein, cytotoxin-associated antigen A (CagA). VacA binds to lipid rafts and glycosylphosphatidylinositol-anchored proteins (GPI-APs) of the target cell membrane. After insertion into the plasma membrane, VacA channels are endocytosed and eventually reach late endosomal compartments, increasing their permeability to anions with enhancement of the electrogenic vacuolar ATPase (v-ATPase) proton pump. In the presence of weak bases, osmotically active acidotropic ions will accumulate in the endosomes. This leads to water influx and vesicle swelling, an essential step in vacuole formation. In addition, it is reported that the VacA cleavage product binds to the tyrosine phosphatase receptor zeta (Ptprz) on epithelial cells and the induced signaling leads to the phosphorylation of the G protein-coupled receptor kinase-interactor 1 (Git1) and induces ulcerogenesis in mice. The other virulence factor cag T4SS mediates the translocation of the effector protein CagA, which is subsequently phosphorylated by a Src kinase. Phosphorylated CagA interacts with the protein tyrosine phosphatase SHP-2, thus stimulating its phosphatase activity. Activated SHP-2 is able to induce MAPK signalling through Ras/Raf-dependent and -independent mechanisms. Deregulation of this pathway by CagA may lead to abnormal proliferation and movement of gastric epithelial cells.

Interactions and regulation (reference wiring, genes placed by orthology)
Key: -> activation, -| inhibition, => induced expression, =| repressed expression, --- binding, -+- dissociation, ..> indirect effect, -/- lost interaction, ... state change.
ureI is linked to the complex of ureB + ureA via Urea
Ammonia is linked to the complex of ureB + ureA (relation type not given)
babA is linked to Lewis b antigen (relation type not given)
vacA is linked to Cl- (relation type not given)
hopP -> Sialyl Lewis x antigen

Genes
HELPY_1390: Putative type IV secretion system ATPase [K03196; EC 7.4.2.8]
vacA (HELPY_0872): Vacuolating cytotoxin; putative signal peptide [K11028]
ureI (HELPY_0067): Urease accessory protein ureI [K03191]
ureA (HELPY_0069): Urease A subunit [K14048; EC 3.5.1.5]
ureB (HELPY_0068): Urease B subunit [K01428; EC 3.5.1.5]
HELPY_0172: Putative protease [K08303; EC 3.4.-.-]
hopC (HELPY_0897): Outer membrane porin and adhesin HopC; putative signal peptide [K15843]
hopB (HELPY_0898): Outer membrane porin and adhesin HopB; putative signal peptide [K15844]
hopZ (HELPY_0007): Outer membrane protein HopZ; putative signal peptide [K15845]
hpaA (HELPY_0563): Neuraminyllactose-binding hemagglutinin HpaA [K15846]
hpaA (HELPY_0861): Neuraminyllactose-binding hemagglutinin precursor (N-acetylneuraminyllactose-binding fibrillar hemagglutinin receptor-binding subunit) (NLBH) (Flagellar sheath adhesin); putative signal peptide [K15846]
HELPY_1014: Putative neuraminyllactose-binding hemagglutinin precursor (N-acetylneuraminyllactose-binding fibrillar hemagglutinin receptor-binding subunit) (NLBH) (Flagellar sheath adhesin); putative signal peptide [K15846]
babA (HELPY_0880): Adhesin; putative signal peptide [K15847]
hopP (HELPY_0642): Outer membrane protein HopP [K15848]

Compounds on the reference map, across all species
Ammonia; H+; Urea; Cl-; NH4+; Sialyl Lewis x antigen; Lewis b antigen

Related pathways
Oxidative phosphorylation; Bacterial secretion system
